A KEGG organism pathway
Organism: Mycobacterium sp. djl-10 (Prokaryotes > Bacteria > Actinomycetota > Mycobacterium)
Derived from the reference map by orthology, which does not show that the pathway is active here.
Only part of this genome's gene assignments is listed here.

[Genes]
BCA37_00290: thiosulfate sulfurtransferase [K01011; EC 2.8.1.1, 2.8.1.2]
BCA37_20360: hypothetical protein [K01011; EC 2.8.1.1, 2.8.1.2]
BCA37_09720: adenylyltransferase/sulfurtransferase MoeZ [K21147; EC 2.7.7.80, 2.7.7.-, 2.8.1.11, 2.8.1.-]
cysM (BCA37_22945): [CysO sulfur-carrier protein]-thiocarboxylate-dependent cysteine synthase [K21148; EC 2.5.1.113]

Name of this pathway: Sulfur relay system - Mycobacterium sp. djl-10
KEGG pathway myj04122
Class: Genetic Information Processing > Folding, sorting and degradation
